Aminoacyl-tRNA biosynthesis in Yersinia pestis CO92
Subsystem of Path2Models BMID000000141394, a genome-scale metabolic model of Yersinia pestis CO92. It holds 25 reactions and 26 genes.
The model assigns no subsystems; reactions are grouped by the KEGG pathway of their KEGG reaction, so a group may be only a fragment of its pathway. Arrows are two-way because the pipeline did not curate directions.

reaction | equation | compartment | EC | gene rule | PMID
MNXR55909_i: selenophosphate:L-seryl-tRNASec selenium transferase | H(+) + phosphate + L-selenocysteinyl-tRNA(Sec) <=> selenophosphate + L-seryl-tRNA(Sec) | intracellular | 2.9.1.1 | selA | -
MNXR60695_i: L-serine:tRNASec ligase (AMP-forming) | H(+) + ATP + L-serine + tRNA(Sec) <=> diphosphate(3-) + AMP + L-seryl-tRNA(Sec) | intracellular | 6.1.1.11 | serS | -
MNXR48752_i: L-glutamate:tRNA(Glu) ligase (AMP-forming) | ATP + L-glutamate + tRNA(Glu) <=> diphosphate(3-) + AMP + L-glutamyl-tRNA(Glu) | intracellular | 6.1.1.17, 6.1.1.24 | gltX | -
MNXR59559_i: Glu-tRNA(Gln):L-glutamine amido-ligase(ADP-forming) | H2O + ATP + L-glutamine zwitterion + L-glutamyl-tRNA(Glu) <=> 2 H(+) + ADP + L-glutamate + Gln-tRNA(Gln) + phosphate | intracellular | 6.3.5.7 | YPO_RS17215 | -
MNXR35885_i: L-Glutamine:tRNA(Gln) ligase (AMP-forming) | H(+) + diphosphate(3-) + AMP + Gln-tRNA(Gln) <=> ATP + L-glutamine zwitterion + tRNA(Gln) | intracellular | 6.1.1.18 | glnS | -
MNXR36000_i: Asp-tRNA(Asn):L-glutamine amido-ligase (ADP-forming) | H2O + ATP + L-glutamine zwitterion + L-aspartyl-tRNA(Asn) <=> 2 H(+) + ADP + L-glutamate + Asn-tRNA(Asn) + phosphate | intracellular | 6.3.5.6 | YPO_RS17215 | -
MNXR48605_i: L-Asparagine:tRNA(Asn) ligase (AMP-forming) | H(+) + diphosphate(3-) + AMP + Asn-tRNA(Asn) <=> L-asparagine zwitterion + ATP + tRNA(Asn) | intracellular | 6.1.1.22 | asnS | -
MNXR48610_i: L-Isoleucine:tRNA(Ile) ligase (AMP-forming) | H(+) + diphosphate(3-) + AMP + L-isoleucyl-tRNA(Ile) <=> L-isoleucine zwitterion + ATP + tRNA(Ile) | intracellular | 6.1.1.5 | ileS | -
MNXR48609_i: L-Histidine:tRNA(His) ligase (AMP-forming) | H(+) + diphosphate(3-) + AMP + L-histidyl-tRNA(His) <=> L-histidine zwitterion + ATP + tRNA(His) | intracellular | 6.1.1.21 | hisS | -
MNXR48614_i: L-Phenylalanine:tRNA(Ala) ligase (AMP-forming) | H(+) + diphosphate(3-) + AMP + L-phenylalanyl-tRNA(Phe) <=> ATP + tRNA(Phe) + L-phenylalanine | intracellular | 6.1.1.20 | pheT or pheS | -
MNXR48603_i: L-Arginine:tRNA(Arg) ligase (AMP-forming) | 2 H(+) + diphosphate(3-) + AMP + Arg-tRNA(Arg) <=> ATP + L-argininium(1+) + tRNA(Arg) | intracellular | 6.1.1.19 | argS | -
MNXR55176_i: L-Cysteine:tRNA(Cys) ligase (AMP-forming) | H(+) + ATP + L-cysteine zwitterion + tRNA(Cys) <=> diphosphate(3-) + AMP + L-cysteinyl-tRNA(Cys) | intracellular | 6.1.1.16 | cysS | -
MNXR48608_i: glycine:tRNA(Gly) ligase (AMP-forming) | H(+) + diphosphate(3-) + AMP + glycyl-tRNA(Gly) <=> glycine + ATP + tRNA(Gly) | intracellular | 6.1.1.14 | glyS or glyQ | -
MNXR55086_i: L-Aspartate:tRNA(Asp) ligase (AMP-forming) | ATP + L-aspartate(1-) + tRNA(Asp) <=> diphosphate(3-) + AMP + L-aspartyl-tRNA(Asn) | intracellular | 6.1.1.12, 6.1.1.23 | aspS | -
MNXR48615_i: L-Serine:tRNA(Ser) ligase (AMP-forming) | H(+) + diphosphate(3-) + AMP + L-seryl-tRNA(Ser) <=> ATP + L-serine + tRNA(Ser) | intracellular | 6.1.1.11 | serS | -
MNXR48613_i: L-Methionine:tRNAMet ligase (AMP-forming) | H(+) + diphosphate(3-) + AMP + Met-tRNA(Met) <=> ATP + L-methionine zwitterion + tRNA(Met) | intracellular | 6.1.1.10 | metG | -
MNXR50045_i: L-Valine:tRNAVal ligase (AMP-forming) | H(+) + diphosphate(3-) + AMP + L-valyl-tRNA(Val) <=> L-valine zwitterion + ATP + tRNA(Val) | intracellular | 6.1.1.9 | YPO_RS18185 | -
MNXR39686_i: L-Alanine:tRNA(Ala) ligase (AMP-forming) | H(+) + diphosphate(3-) + AMP + Ala-tRNA(Ala) <=> ATP + L-alanine zwitterion + tRNA(Ala) | intracellular | 6.1.1.7 | alaS | -
MNXR55679_i: L-Lysine:tRNALys ligase (AMP-forming) | H(+) + ATP + L-lysinium(1+) + MNXM95609 <=> diphosphate(3-) + AMP + L-lysyl-tRNA(Lys) | intracellular | 6.1.1.6 | epmA or lysS | -
MNXR48611_i: L-Leucine:tRNA(Leu) ligase (AMP-forming) | H(+) + diphosphate(3-) + AMP + Leu-tRNA(Leu) <=> L-leucine zwitterion + ATP + tRNA(Leu) | intracellular | 6.1.1.4 | leuS | -
MNXR48616_i: L-Threonine:tRNA(Thr) ligase (AMP-forming) | H(+) + diphosphate(3-) + AMP + L-threonyl-tRNA(Thr) <=> L-threonine zwitterion + ATP + tRNA(Thr) | intracellular | 6.1.1.3 | thrS | -
MNXR48617_i: L-Tryptophan -tRNA(Trp) ligase (AMP-forming) | H(+) + diphosphate(3-) + AMP + L-tryptophyl-tRNA(Trp) <=> ATP + tRNA(Trp) + L-tryptophan zwitterion | intracellular | 6.1.1.2 | trpS | -
MNXR39679_i: L-Tyrosine:tRNA(Tyr) ligase (AMP-forming) | H(+) + diphosphate(3-) + AMP + L-tyrosyl-tRNA(Tyr) <=> ATP + L-tyrosine zwitterion + tRNA(Tyr) | intracellular | 6.1.1.1 | tyrS | -
MNXR39691_i: L-proline:tRNA(Pro) ligase (AMP-forming) | H(+) + diphosphate(3-) + AMP + L-prolyl-tRNA(Pro) <=> L-proline + ATP + tRNA(Pro) | intracellular | 6.1.1.15 | proS | -
MNXR55425_i: 10-Formyltetrahydrofolate:L-methionyl-tRNA N-formyltransferase | (6S)-5,6,7,8-tetrahydrofolate + N-formylmethionyl-tRNA(fMet) <=> 10-formyltetrahydrofolate(2-) + Met-tRNA(Met) | intracellular | 2.1.2.9 | fmt | -